AGORA2 Acinetobacter radioresistens SH164: Tyrosine metabolism
Organism: Acinetobacter radioresistens SH164
9 reactions and 29 genes.

1. 3, 4-Dihydroxyphenylethyleneglycol:NAD+ Oxidoreductase, EC 1.1.1.1
   3,4-Dihydroxymandelaldehyde + proton + Nicotinamide adenine dinucleotide - reduced ⇌ 3,4-Dihydroxyphenylethyleneglycol + Nicotinamide adenine dinucleotide  (cytosol)
   Genes: WP_005015467.1 or HMPREF0018_RS08790 or DOM24_RS03275 or WP_005019968.1 or HMPREF0018_RS13215 or WP_005404681.1 or WP_005015450.1 or HMPREF0018_RS04395 or WP_005404268.1 or mdh or HMPREF0018_RS08900 or WP_005015408.1
   Rhea 31150; KEGG R04880; MetaNetX MNXR94833

2. 5 carboxymethyl 2 hydroxymuconate delta isomerase, EC 5.3.3.10
   5-Carboxymethyl-2-hydroxymuconate ⇌ 5-Carboxy-2-oxohept-3-enedioate  (cytosol)
   Genes: HMPREF0018_RS08800
   MetaNetX MNXR81415

3. Arogenate dehydrogenase (NAD+), EC 1.3.1.43
   L-Arogenate + Nicotinamide adenine dinucleotide ⇌ Carbon dioxide + Nicotinamide adenine dinucleotide - reduced + L-tyrosine  (cytosol)
   Genes: 575589.3.1102_23_6.peg
   MetaNetX MNXR7251

4. Tyrosine Transaminase, EC 2.6.1.1, 2.6.1.5, 2.6.1.57, 2.6.1.9
   2-Oxoglutarate + L-tyrosine ⇌ 3-(4-hydroxyphenyl)pyruvate + L-glutamate  (cytosol)
   Genes: 575589.3.904_16.peg or 575589.3.971_20.peg
   KEGG R00734; MetaNetX MNXR105000

5. 4-Hydroxyphenylpyruvate:Oxygen Oxidoreductase, EC 1.13.11.27
   3-(4-hydroxyphenyl)pyruvate + O2 → Carbon dioxide + homogentisate  (cytosol)
   Genes: (hppD or HMPREF0018_RS00645) or (hppD or HMPREF0018_RS00645)
   Rhea 16192; KEGG R02521; MetaNetX MNXR94843

6. 3-Maleylpyruvate cis-trans-isomerase
   Maleylpyruvate ⇌ 3-Fumarylpyruvate  (cytosol)
   Genes: WP_005014733.1 or DOM24_RS00085 or WP_005014559.1 or DOM24_RS10365

7. prephenate dehydrogenase, EC 1.3.1.12
   Nicotinamide adenine dinucleotide + Prephenate → 3-(4-hydroxyphenyl)pyruvate + Carbon dioxide + Nicotinamide adenine dinucleotide - reduced  (cytosol)
   Genes: 575589.3.1102_23_6.peg
   MetaNetX MNXR4402

8. PrephenateNADP+ oxidoreductase(decarboxylating), EC 1.3.1.13
   Nicotinamide adenine dinucleotide phosphate + Prephenate → 3-(4-hydroxyphenyl)pyruvate + Carbon dioxide + Nicotinamide adenine dinucleotide phosphate - reduced  (cytosol)
   Genes: HMPREF0018_RS07850
   MetaNetX MNXR4403

9. ATP:[protein]-L-tyrosine O-phosphotransferase (receptor-type)
   ATP + proton + Protein tyrosine ⇌ Protein Tyrosine Phosphate + ADP  (cytosol)
   Genes: WP_005014374.1 or WP_005017153.1 or WP_005019557.1 or WP_005404097.1 or DOM24_RS07225 or WP_005017755.1